iCN718 strain model 497978.4: Intracellular source/sink
Organism: Acinetobacter baumannii strain 497978.4
1 reaction.

Boundary reactions, cytosol, enters the system: Acyl carrier protein.